One subsystem of 673.18 (emmamglass/ProbioticsAndWomensHealth), a genome-scale metabolic model of Grimontia hollisae: 10 reactions and 11 genes.
The model file names no subsystems; reactions are grouped by the subsystem or pathway that their identifiers have in BiGG, VMH, KEGG or MetaCyc, so a group may be only a fragment of its pathway.
Identifiers like gho:AL542_16595 are KEGG genes, often of other species, which seem to stand in for this genome's matching genes.

1. L-Arabinose aldose-ketose-isomerase, EC 5.3.1.4
   alpha-L-Arabinose <-> L-Ribulose  (cytosol)
   Genes: gho:AL542_16595

2. ATP:L-ribulose 5-phosphotransferase, EC 2.7.1.16
   ATP + L-Ribulose <-> L-ribulose-5-phosphate + ADP + H+  (cytosol)
   Genes: gho:AL542_16585

3. L-ribulose-5-phosphate 4-epimerase, EC 5.1.3.4
   L-ribulose-5-phosphate <-> D-Xylulose5-phosphate  (cytosol)
   Genes: gho:AL542_16590

4. ATP:D-ribulose 5-phosphotransferase, EC 2.7.1.16
   alpha-D-Ribulose + ATP <-> ADP + H+ + D-Ribulose5-phosphate  (cytosol)
   Genes: maad:AZF01_02615 or gho:AL542_16585

5. D-arabinitol:NAD 4-oxidoreductase, EC 1.1.1.11
   D-Lyxitol + NAD <-> D-Lyxulose + NADH + H+  (cytosol)
   Genes: psts:E05_23030

6. 2,3-cis-polyol(DPN) dehydrogenase (C3-5), EC 1.1.1.9
   Xylitol + NAD <-> NADH + H+ + D-Lyxulose  (cytosol)
   Genes: rut:FIU92_07900

7. 2,5-dioxopentanoate:NADP+ 5-oxidoreductase, EC 1.2.1.26, 1.2.1.3
   2,5-Dioxopentanoate + H2O + NADP <-> NADPH + 2-Oxoglutarate + 2 H+  (cytosol)
   Genes: bxe:Bxe_A0172

8. GALU, EC 2.7.7.9
   UTP + Glucose-1-phosphate <-> PPi + UDP-glucose  (cytosol)
   Genes: gho:AL542_07945

9. D-Altronate Hydro-Lyase (2-Dehydro-3-Deoxy-D-Gluconate-Forming), EC 4.2.1.7
   D-Altronate -> H2O + 2-keto-3-deoxygluconate  (cytosol)
   Genes: dze:Dd1591_3509

10. 2-Dehydro-3-deoxy-D-gluconate:NAD+ 5-oxidoreductase, EC 1.1.1.125, 1.1.1.127
   2-keto-3-deoxygluconate + NAD <-> 2,5-Diketo-3-deoxy-D-gluconate + NADH + H+  (cytosol)
   Genes: gho:AL542_00745 or gho:AL542_03495

Genes: gho:AL542_16595, maad:AZF01_02615, gho:AL542_16585, gho:AL542_16590, psts:E05_23030, gho:AL542_00745, gho:AL542_03495, bxe:Bxe_A0172, gho:AL542_07945, dze:Dd1591_3509, rut:FIU92_07900

Subsystem: Pentose and glucuronate interconversions